One subsystem of YK0001 (franciscozorrilla/melanie_screen_GEMs), a genome-scale metabolic model of an organism or community that the file does not name: 19 reactions and 17 genes.
The model file names no subsystems; reactions are grouped by the subsystem or pathway that their identifiers have in BiGG, VMH, KEGG or MetaCyc, so a group may be only a fragment of its pathway.

reaction | equation | compartment | EC | gene rule | PMID
ATP synthase (four protons for one ATP) (periplasm) | ADP [cytosol] + Phosphate [cytosol] + 4 H+ [periplasm] => ATP [cytosol] + 3 H+ [cytosol] + H2O [cytosol] | several | 3.6.3.14 | NZ_CP059048_1_1789 | -
Calcium transport via ABC system | ATP [cytosol] + H2O [cytosol] + Calcium [extracellular space] => ADP [cytosol] + Calcium [cytosol] + H+ [cytosol] + Phosphate [cytosol] | several | 3.6.3.8 | NZ_CP059048_1_1355 or NZ_CP059048_1_453 | -
Cytochrome oxidase bo3 (ubiquinol-8: 2.5 protons) | 2.5 H+ [cytosol] + 0.5 O2 [cytosol] + Ubiquinol-8 [cytosol] => H2O [cytosol] + Ubiquinone-8 [cytosol] + 2.5 H+ [extracellular space] | several | - | - | -
Glycerol-3-phosphate dehydrogenase (ubiquinone-8) | Glycerol 3-phosphate + Ubiquinone-8 => Dihydroxyacetone phosphate + Ubiquinol-8 | cytosol | - | NZ_CP059048_1_1226 | -
Glycerol-3-phosphate dehydrogenase (demethylmenaquinone-8) | 2-Demethylmenaquinone 8 + Glycerol 3-phosphate => 2-Demethylmenaquinol 8 + Dihydroxyacetone phosphate | cytosol | 1.1.99.5 | NZ_CP059048_1_1226 | -
L-Lactate dehydrogenase (ubiquinone) | L-Lactate + Ubiquinone-8 => Pyruvate + Ubiquinol-8 | cytosol | 1.1.2.3 | NZ_CP059048_1_1754 and NZ_CP059048_1_1755 and NZ_CP059048_1_1756 | -
Pyruvate oxidase | H2O + Pyruvate + Ubiquinone-8 => Acetate + CO2 + Ubiquinol-8 | cytosol | - | NZ_CP059048_1_2094 | -
NADH dehydrogenase (ubiquinone-8 ) | H+ + NADH + Ubiquinone-8 => NAD+ + Ubiquinol-8 | cytosol | - | NZ_CP059048_1_742 | -
NADH dehydrogenase (demethylmenaquinone-8 & 2.8 protons) | 2-Demethylmenaquinone 8 [cytosol] + 3.8 H+ [cytosol] + NADH [cytosol] => 2-Demethylmenaquinol 8 [cytosol] + NAD+ [cytosol] + 2.8 H+ [extracellular space] | several | 1.6.5.3 | NZ_CP059048_1_742 | -
NADH dehydrogenase (demethylmenaquinone-8 & 0 protons) | 2-Demethylmenaquinone 8 + H+ + NADH => 2-Demethylmenaquinol 8 + NAD+ | cytosol | - | NZ_CP059048_1_742 | -
NADPH Quinone Reductase (Ubiquinone-8) | H+ + NADPH + Ubiquinone-8 => NADP+ + Ubiquinol-8 | cytosol | - | NZ_CP059048_1_193 | -
Nitrite Reductase (NADH) | 5 H+ + 3 NADH + Nitrite => 2 H2O + 3 NAD+ + Ammonium | cytosol | 1.7.1.4 | NZ_CP059048_1_2168 | -
Thioredoxin reductase (NADPH) | H+ + NADPH + Oxidized thioredoxin => NADP+ + Reduced thioredoxin | cytosol | 1.8.1.9 | NZ_CP059048_1_1663 or NZ_CP059048_1_1666 or NZ_CP059048_1_296 or NZ_CP059048_1_343 or NZ_CP059048_1_892 | -
Cytochrome oxidase bd (menaquinol-8: 2 protons) (periplasm) | 2 H+ [cytosol] + Menaquinol 8 [cytosol] + 0.5 O2 [cytosol] => H2O [cytosol] + Menaquinone 8 [cytosol] + 2 H+ [periplasm] | several | - | NZ_CP059048_1_630 | -
Glycerol-3-phosphate dehydrogenase (menaquinone-8) | Glycerol 3-phosphate + Menaquinone 8 => Dihydroxyacetone phosphate + Menaquinol 8 | cytosol | - | NZ_CP059048_1_1226 | -
Tetrathionate Dehydrogenase menaquinone 8  periplasm | Menaquinol 8 [cytosol] + Tetrathionate [periplasm] => Menaquinone 8 [cytosol] + 2 H+ [periplasm] + 2 Thiosulfate [periplasm] | several | - | - | -
L-Lactate dehydrogenase (menaquinone) | L-Lactate + Menaquinone 8 => Menaquinol 8 + Pyruvate | cytosol | 1.1.2.3 | NZ_CP059048_1_1754 and NZ_CP059048_1_1755 and NZ_CP059048_1_1756 | -
NADH dehydrogenase (menaquinone-8 & 0 protons) | H+ + Menaquinone 8 + NADH => Menaquinol 8 + NAD+ | cytosol | - | NZ_CP059048_1_742 | -
NADH dehydrogenase (menaquinone-8 & 2 protons) | 3 H+ [cytosol] + Menaquinone 8 [cytosol] + NADH [cytosol] => Menaquinol 8 [cytosol] + NAD+ [cytosol] + 2 H+ [extracellular space] | several | 1.6.5.3 | NZ_CP059048_1_742 | -

Genes: NZ_CP059048_1_1789, NZ_CP059048_1_1355, NZ_CP059048_1_453, NZ_CP059048_1_630, NZ_CP059048_1_1226, NZ_CP059048_1_1754, NZ_CP059048_1_1755, NZ_CP059048_1_1756, NZ_CP059048_1_742, NZ_CP059048_1_193, NZ_CP059048_1_2168, NZ_CP059048_1_2094, NZ_CP059048_1_1663, NZ_CP059048_1_1666, NZ_CP059048_1_296, NZ_CP059048_1_343, NZ_CP059048_1_892

Subsystem: Oxidative Phosphorylation